One subsystem of blankName (saracardoso/Metabolic_Models), a genome-scale metabolic model of Homo sapiens: 45 reactions and 44 genes.

- [protein]-L-serine + UDP-xylose -> H+ + UDP + Xyl-L-Ser-[protein] in the endoplasmic reticulum. MAR07200 (EC 2.4.2.26), encoded by XYLT2 or XYLT1.
- UDP-galactose + Xyl-L-Ser-[protein] -> Gal-Xyl-L-Ser-[protein] + H+ + UDP in the Golgi apparatus. MAR07202 (EC 2.4.1.133), encoded by B4GALT7.
- Gal-Xyl-L-Ser-[protein] + UDP-galactose -> Gal2-Xyl-L-Ser-[protein] + H+ + UDP in the Golgi apparatus. MAR07203 (EC 2.4.1.134), encoded by B3GALT6.
- Gal2-Xyl-L-Ser-[protein] + UDP-glucuronate -> 3-beta-D-glucuronosyl-3-beta-D-galactosyl-4-beta-D-galactosyl-O-beta-D-xylosylprotein + H+ + UDP in the Golgi apparatus. MAR07205 (EC 2.4.1.135), encoded by B3GAT1 or B3GAT2 or B3GAT3.
- 3-beta-D-glucuronosyl-3-beta-D-galactosyl-4-beta-D-galactosyl-O-beta-D-xylosylprotein + UDP-N-acetyl-D-galactosamine -> chondroitin sulfate precursor (GalNAc-GlcA-(Gal)2-Xyl-L-Ser (protein)) + H+ + UDP in the Golgi apparatus. MAR07206 (EC 2.4.1.174), encoded by CSGALNACT1 or CSGALNACT2.
- chondroitin sulfate precursor (GalNAc-GlcA-(Gal)2-Xyl-L-Ser (protein)) + 2 PAPS -> chondroitin sulfate A (GalNAc4S-GlcA), B (IdoA2S-GalNAc4S), and E (GalNAc4,6diS-GlcA), precursor 1 + 2 H+ + 2 PAP in the Golgi apparatus. MAR07491 (EC 2.8.2.5, 2.8.2.35), encoded by CHST12 or CHST14 or CHST11 or CHST13.
- chondroitin sulfate A (GalNAc4S-GlcA), B (IdoA2S-GalNAc4S), and E (GalNAc4,6diS-GlcA), precursor 1 + 2 PAPS -> chondroitin sulfate E (GalNAc4,6diS-GlcA), precursor 2 + 2 H+ + 2 PAP in the Golgi apparatus. MAR07492 (EC 2.8.2.17), encoded by CHST7. Closed in the default model.
- chondroitin sulfate E (GalNAc4,6diS-GlcA), precursor 2 + UDP-glucuronate -> chondroitin sulfate E (GalNAc4,6diS-GlcA), precursor 3 + H+ + UDP in the Golgi apparatus. MAR07493 (EC 2.4.1.175, 2.4.1.226), encoded by CHPF2 or CHPF or CHSY1 or CHSY3. Closed in the default model.
- chondroitin sulfate E (GalNAc4,6diS-GlcA), precursor 3 + UDP-N-acetylglucosamine -> chondroitin sulfate E (GalNAc4,6diS-GlcA), precursor 4 + H+ + UDP in the Golgi apparatus. MAR07494 (EC 2.4.1.226), encoded by CHPF or CHSY1 or CSGALNACT1 or CSGALNACT2 or CHSY3. Closed in the default model.
- chondroitin sulfate E (GalNAc4,6diS-GlcA), precursor 4 + PAPS -> chondroitin sulfate E (GalNAc4,6diS-GlcA), precursor 5a + H+ + PAP in the Golgi apparatus. MAR07551, encoded by CHST12 or CHST14 or CHST11 or CHST13. Closed in the default model.
- chondroitin sulfate E (GalNAc4,6diS-GlcA), precursor 5a + PAPS -> chondroitin sulfate E (GalNAc4,6diS-GlcA) proteoglycan + H+ + PAP in the Golgi apparatus. MAR07553 (EC 2.8.2.17), encoded by CHST7. Closed in the default model.
- chondroitin sulfate E (GalNAc4,6diS-GlcA), precursor 4 + PAPS -> chondroitin sulfate E (GalNAc4,6diS-GlcA), precursor 5b + H+ + PAP in the Golgi apparatus. MAR07552 (EC 2.8.2.17, 2.8.2.33), encoded by CHST3 or CHST7 or CHST15. Closed in the default model.
- chondroitin sulfate E (GalNAc4,6diS-GlcA), precursor 5b + PAPS -> chondroitin sulfate E (GalNAc4,6diS-GlcA) proteoglycan + H+ + PAP in the Golgi apparatus. MAR07554, no gene assigned. PMID 10956661. Closed in the default model.
- chondroitin sulfate A (GalNAc4S-GlcA), B (IdoA2S-GalNAc4S), and E (GalNAc4,6diS-GlcA), precursor 1 + UDP-glucuronate -> chondroitin sulfate A (GalNAc4S-GlcA) and B (IdoA2S-GalNAc4S), precursor 2 + H+ + UDP in the Golgi apparatus. MAR07495 (EC 2.4.1.175, 2.4.1.226), encoded by CHPF2 or CHPF or CHSY1 or CHSY3.
- chondroitin sulfate A (GalNAc4S-GlcA) and B (IdoA2S-GalNAc4S), precursor 2 + UDP-N-acetylglucosamine -> chondroitin sulfate A (GalNAc4S-GlcA) and B (IdoA2S-GalNAc4S), precursor 3 + H+ + UDP in the Golgi apparatus. MAR07496 (EC 2.4.1.226), encoded by CHPF or CHSY1 or CSGALNACT1 or CSGALNACT2 or CHSY3.
- chondroitin sulfate A (GalNAc4S-GlcA) and B (IdoA2S-GalNAc4S), precursor 3 -> chondroitin sulfate B (IdoA2S-GalNAc4S), precursor 4 in the Golgi apparatus. MAR07497, no gene assigned.
- chondroitin sulfate B (IdoA2S-GalNAc4S), precursor 4 + PAPS -> chondroitin sulfate B (IdoA2S-GalNAc4s), precursor 5 + H+ + PAP in the Golgi apparatus. MAR07509 (EC 2.8.2.5, 2.8.2.35), encoded by CHST12 or CHST14 or CHST11 or CHST13.
- chondroitin sulfate B (IdoA2S-GalNAc4s), precursor 5 + PAPS -> chondroitin sulfate B - dermatan sulfate (IdoA2S-GalNAc4S) proteoglycan + H+ + PAP in the Golgi apparatus. MAR07510 (EC 5.1.3.19, 2.8.2.-), encoded by DSE or UST.
- chondroitin sulfate A (GalNAc4S-GlcA) and B (IdoA2S-GalNAc4S), precursor 3 + PAPS -> chondroitin sulfate A (GalNAc4S-GlcA) proteoglycan + H+ + PAP in the Golgi apparatus. MAR07498, encoded by CHST12 or CHST14 or CHST11 or CHST13. Closed in the default model.
- chondroitin sulfate precursor (GalNAc-GlcA-(Gal)2-Xyl-L-Ser (protein)) + 2 PAPS -> chondroitin sulfate C (GalNAc6S-GlcA) and D (GlcNAc6S-GlcA2S), precursor 1 + 2 H+ + 2 PAP in the Golgi apparatus. MAR07519 (EC 2.8.2.17, 2.8.2.33), encoded by CHST3 or CHST7 or CHST15.
- chondroitin sulfate C (GalNAc6S-GlcA) and D (GlcNAc6S-GlcA2S), precursor 1 + 2 PAPS -> chondroitin sulfate E (GalNAc4,6diS-GlcA), precursor 2 + 2 H+ + 2 PAP in the Golgi apparatus. MAR07490, no gene assigned. Closed in the default model.
- chondroitin sulfate C (GalNAc6S-GlcA) and D (GlcNAc6S-GlcA2S), precursor 1 + UDP-glucuronate -> chondroitin sulfate C (GalNAc6S-GlcA), precursor 2 + H+ + UDP in the Golgi apparatus. MAR07520 (EC 2.4.1.175, 2.4.1.226), encoded by CHPF2 or CHPF or CHSY1 or CHSY3. Closed in the default model.
- chondroitin sulfate C (GalNAc6S-GlcA), precursor 2 + UDP-N-acetylglucosamine -> chondroitin sulfate C (GalNAc6S-GlcA), precursor 3 + H+ + UDP in the Golgi apparatus. MAR07521 (EC 2.4.1.226), encoded by CHPF or CHSY1 or CSGALNACT1 or CSGALNACT2 or CHSY3. Closed in the default model.
- chondroitin sulfate C (GalNAc6S-GlcA), precursor 3 + PAPS -> chondroitin sulfate C (GalNAc6S-GlcA) proteoglycan + H+ + PAP in the Golgi apparatus. MAR07522 (EC 2.8.2.17, 2.8.2.33), encoded by CHST3 or CHST7 or CHST15. Closed in the default model.
- chondroitin sulfate C (GalNAc6S-GlcA) and D (GlcNAc6S-GlcA2S), precursor 1 + PAPS -> chondroitin sulfate D (GlcNAc6S-GlcA2S) precursor 2 + H+ + PAP in the Golgi apparatus. MAR07534 (EC 2.8.2.-), encoded by UST.
- chondroitin sulfate D (GlcNAc6S-GlcA2S) precursor 2 + UDP-glucuronate -> chondroitin sulfate D (GlcNAc6S-GlcA2S), precursor 3 + H+ + UDP in the Golgi apparatus. MAR07535 (EC 2.4.1.175, 2.4.1.226), encoded by CHPF2 or CHPF or CHSY1 or CHSY3.
- chondroitin sulfate D (GlcNAc6S-GlcA2S), precursor 3 + UDP-N-acetylglucosamine -> chondroitin sulfate D (GlcNAc6S-GlcA2S), precursor 4 + H+ + UDP in the Golgi apparatus. MAR07536 (EC 2.4.1.226), encoded by CHPF or CHSY1 or CSGALNACT1 or CSGALNACT2 or CHSY3.
- chondroitin sulfate D (GlcNAc6S-GlcA2S), precursor 4 + PAPS -> chondroitin sulfate D (GlcNAc6S-GlcA2S), precursor 5 + H+ + PAP in the Golgi apparatus. MAR07537 (EC 2.8.2.17, 2.8.2.33), encoded by CHST3 or CHST7 or CHST15.
- chondroitin sulfate D (GlcNAc6S-GlcA2S), precursor 5 + PAPS -> chondroitin sulfate D (GlcNAc6S-GlcA2S) proteoglycan + H+ + PAP in the Golgi apparatus. MAR07538 (EC 2.8.2.-), encoded by UST.
- 3-beta-D-glucuronosyl-3-beta-D-galactosyl-4-beta-D-galactosyl-O-beta-D-xylosylprotein + UDP-N-acetylglucosamine -> H+ + heparan sulfate, precursor 1 + UDP in the Golgi apparatus. MAR07207 (EC 2.4.1.223), encoded by EXTL3 or EXTL2.
- heparan sulfate, precursor 1 + UDP-glucuronate -> H+ + heparan sulfate, precursor 2 + UDP in the Golgi apparatus. MAR07208 (EC 2.4.1.224, 2.4.1.225), encoded by EXT2 and EXT1.
- heparan sulfate, precursor 2 + UDP-N-acetylglucosamine -> H+ + heparan sulfate, precursor 3 + UDP in the Golgi apparatus. MAR07209 (EC 2.4.1.223, 2.4.1.224, 2.4.1.225), encoded by (EXT2 and EXT1) or EXTL3 or EXTL1.
- heparan sulfate, precursor 3 + UDP-glucuronate -> H+ + heparan sulfate, precursor 4 + UDP in the Golgi apparatus. MAR07210 (EC 2.4.1.224, 2.4.1.225), encoded by EXT2 and EXT1.
- heparan sulfate, precursor 4 + UDP-N-acetylglucosamine -> H+ + heparan sulfate, precursor 5 + UDP in the Golgi apparatus. MAR07211 (EC 2.4.1.223, 2.4.1.224, 2.4.1.225), encoded by (EXT2 and EXT1) or EXTL3 or EXTL1.
- heparan sulfate, precursor 5 + UDP-glucuronate -> H+ + heparan sulfate, precursor 6 + UDP in the Golgi apparatus. MAR07212 (EC 2.4.1.224, 2.4.1.225), encoded by EXT2 and EXT1.
- heparan sulfate, precursor 6 + UDP-N-acetylglucosamine -> H+ + heparan sulfate, precursor 7 + UDP in the Golgi apparatus. MAR07213 (EC 2.4.1.223, 2.4.1.224, 2.4.1.225), encoded by (EXT2 and EXT1) or EXTL3 or EXTL1.
- heparan sulfate, precursor 7 + UDP-glucuronate -> H+ + heparan sulfate, precursor 8 + UDP in the Golgi apparatus. MAR07214 (EC 2.4.1.224, 2.4.1.225), encoded by EXT2 and EXT1.
- heparan sulfate, precursor 8 + UDP-N-acetylglucosamine -> H+ + heparan sulfate, precursor 9 + UDP in the Golgi apparatus. MAR07215 (EC 2.4.1.223, 2.4.1.224, 2.4.1.225), encoded by (EXT2 and EXT1) or EXTL3 or EXTL1.
- 4 H2O + heparan sulfate, precursor 9 + 4 PAPS -> 4 acetate + 4 H+ + heparan sulfate, precursor 10 + 4 PAP in the Golgi apparatus. MAR07216 (EC 2.8.2.8), encoded by NDST1 or NDST4 or NDST3 or NDST2 or ENSG00000272916.
- heparan sulfate, precursor 10 -> heparan sulfate, precursor 11 in the Golgi apparatus. MAR07217 (EC 5.1.3.17), encoded by GLCE.
- heparan sulfate, precursor 11 + 2 PAPS -> 2 H+ + heparan sulfate, precursor 12 + 2 PAP in the Golgi apparatus. MAR07218 (EC 2.8.2.-), encoded by HS2ST1.
- heparan sulfate, precursor 12 + 3 PAPS -> 3 H+ + heparan sulfate, precursor 13 + 3 PAP in the Golgi apparatus. MAR07219 (EC 2.8.2.-), encoded by HS6ST1 or HS6ST2 or HS6ST3.
- heparan sulfate, precursor 13 + PAPS -> H+ + heparan sulfate, precursor 14 + PAP in the Golgi apparatus. MAR07220 (EC 2.8.2.23), encoded by HS3ST1 or HS3ST4 or HS3ST5.
- heparan sulfate, precursor 14 + PAPS -> H+ + heparan sulfate, precursor 15 + PAP in the Golgi apparatus. MAR07221 (EC 2.8.2.23, 2.8.2.29), encoded by HS3ST2 or HS3ST4 or HS3ST5.
- heparan sulfate, precursor 15 + PAPS -> H+ + heparan sulfate proteoglycan + PAP in the Golgi apparatus. MAR07222 (EC 2.8.2.23, 2.8.2.30), encoded by HS3ST1 or HS3ST3B1 or HS3ST3A1 or HS3ST6 or HS3ST4 or HS3ST5.

Subsystem: Chondroitin / heparan sulfate biosynthesis